Biosynthesis of cofactors - Limosilactobacillus reuteri I5007
KEGG pathway lrt01240
Organism: Limosilactobacillus reuteri I5007 (Prokaryotes > Bacteria > Bacilli > Limosilactobacillus)
Projected from a reference pathway through KEGG orthologs, so not all of it need apply to this organism.
Class: Pathway map

Riboflavin biosynthesis, plants and bacteria, GTP => riboflavin/FMN/FAD (module M00125, complete in this genome)
Step 1: GTP => 2,5-Diamino-6-(5-phospho-D-ribosylamino)pyrimidin-4(3H)-one. GTP + 4 H2O <=> Formate + 2,5-Diamino-6-(5-phospho-D-ribosylamino)pyrimidin-4(3H)-one + 2 Orthophosphate (R00425, EC 3.5.4.25). Catalysed by 3,4-dihydroxy 2-butanone 4-phosphate synthase / GTP cyclohydrolase II: LRI_1090.
Step 2: 2,5-Diamino-6-(5-phospho-D-ribosylamino)pyrimidin-4(3H)-one => 5-Amino-6-(5'-phosphoribosylamino)uracil. 2,5-Diamino-6-(5-phospho-D-ribosylamino)pyrimidin-4(3H)-one + H2O <=> 5-Amino-6-(5'-phosphoribosylamino)uracil + Ammonia (R03459, EC 3.5.4.26). Catalysed by diaminohydroxyphosphoribosylaminopyrimidine deaminase / 5-amino-6-(5-phosphoribosylamino)uracil reductase: LRI_1092.
Step 3: 5-Amino-6-(5'-phosphoribosylamino)uracil => 5-Amino-6-(5'-phospho-D-ribitylamino)uracil. 5-Amino-6-(5'-phospho-D-ribitylamino)uracil + NADP+ <=> 5-Amino-6-(5'-phosphoribosylamino)uracil + NADPH + H+ (R03458, EC 1.1.1.193). Catalysed by diaminohydroxyphosphoribosylaminopyrimidine deaminase / 5-amino-6-(5-phosphoribosylamino)uracil reductase: LRI_1092.
Step 4: 5-Amino-6-(5'-phospho-D-ribitylamino)uracil => 5-Amino-6-(1-D-ribitylamino)uracil. 5-Amino-6-(5'-phospho-D-ribitylamino)uracil + H2O <=> 5-Amino-6-(1-D-ribitylamino)uracil + Orthophosphate (R07280, EC 3.1.3.104). Catalysed by 5-amino-6-(5-phospho-D-ribitylamino)uracil phosphatase: LRI_1069.
Step 5: New starting compound: D-Ribulose 5-phosphate => L-3,4-Dihydroxybutan-2-one 4-phosphate. D-Ribulose 5-phosphate <=> L-3,4-Dihydroxybutan-2-one 4-phosphate + Formate (R07281, EC 4.1.99.12). Catalysed by 3,4-dihydroxy 2-butanone 4-phosphate synthase: LRI_1829; 3,4-dihydroxy 2-butanone 4-phosphate synthase / GTP cyclohydrolase II: LRI_1090.
Step 6: 5-Amino-6-(1-D-ribitylamino)uracil + L-3,4-Dihydroxybutan-2-one 4-phosphate => 6,7-Dimethyl-8-(D-ribityl)lumazine. 5-Amino-6-(1-D-ribitylamino)uracil + L-3,4-Dihydroxybutan-2-one 4-phosphate <=> 6,7-Dimethyl-8-(D-ribityl)lumazine + 2 H2O + Orthophosphate (R04457, EC 2.5.1.78). Catalysed by 6,7-dimethyl-8-ribityllumazine synthase: ribH (LRI_1089).
Step 7: 6,7-Dimethyl-8-(D-ribityl)lumazine => Riboflavin. 2 6,7-Dimethyl-8-(D-ribityl)lumazine <=> Riboflavin + 5-Amino-6-(1-D-ribitylamino)uracil (R00066, EC 2.5.1.9). Catalysed by riboflavin synthase: LRI_1091.
Step 8: Riboflavin => FMN. ATP + Riboflavin <=> ADP + FMN (R00549, EC 2.7.1.26). Catalysed by riboflavin kinase / FMN adenylyltransferase: LRI_1208.
Step 9: FMN => FAD. ATP + FMN <=> Diphosphate + FAD (R00161, EC 2.7.7.2). Catalysed by riboflavin kinase / FMN adenylyltransferase: LRI_1208.

Pyrimidine ribonucleotide biosynthesis, UMP => UDP/UTP,CDP/CTP (module M00052, complete in this genome)
Step 1: UMP <=> UDP. ATP + UMP <=> ADP + UDP (R00158, EC 2.7.4.22). Catalysed by uridylate kinase: pyrH (LRI_1222).
Step 2: UDP <=> UTP. ATP + UDP <=> ADP + UTP (R00156, EC 2.7.4.6). Catalysed by nucleoside-diphosphate kinase: LRI_1754.
Step 3: UTP => CTP. ATP + UTP + Ammonia <=> ADP + Orthophosphate + CTP (R00571, EC 6.3.4.2). Catalysed by CTP synthase: pyrG (LRI_1727). Alternatively: ATP + UTP + L-Glutamine + H2O <=> ADP + Orthophosphate + CTP + L-Glutamate (R00573, EC 6.3.4.2). Catalysed by CTP synthase: pyrG.
Step 4: CTP <=> CDP. ATP + CDP <=> ADP + CTP (R00570, EC 2.7.4.6). Catalysed by nucleoside-diphosphate kinase: LRI_1754.

Coenzyme A biosynthesis, pantothenate => CoA (module M00120, complete in this genome)
Step 1: Pantothenate => D-4'-Phosphopantothenate. ATP + Pantothenate <=> ADP + D-4'-Phosphopantothenate (R03018, EC 2.7.1.33). Catalysed by type I pantothenate kinase: LRI_0367.
Step 2: D-4'-Phosphopantothenate => (R)-4'-Phosphopantothenoyl-L-cysteine. CTP + D-4'-Phosphopantothenate + L-Cysteine <=> CMP + Diphosphate + (R)-4'-Phosphopantothenoyl-L-cysteine (R04231, EC 6.3.2.5). Catalysed by phosphopantothenoylcysteine decarboxylase / phosphopantothenate---cysteine ligase: LRI_0798.
Step 3: (R)-4'-Phosphopantothenoyl-L-cysteine => Pantetheine 4'-phosphate. (R)-4'-Phosphopantothenoyl-L-cysteine <=> Pantetheine 4'-phosphate + CO2 (R03269, EC 4.1.1.36). Catalysed by phosphopantothenoylcysteine decarboxylase / phosphopantothenate---cysteine ligase: LRI_0798.
Step 4: Pantetheine 4'-phosphate => Dephospho-CoA. ATP + Pantetheine 4'-phosphate <=> Diphosphate + Dephospho-CoA (R03035, EC 2.7.7.3). Catalysed by pantetheine-phosphate adenylyltransferase: coaD (LRI_1265).
Step 5: Dephospho-CoA => CoA. ATP + Dephospho-CoA <=> ADP + CoA (R00130, EC 2.7.1.24). Catalysed by dephospho-CoA kinase: LRI_0724.

Molybdenum cofactor biosynthesis, GTP => molybdenum cofactor (module M00880, complete in this genome)
Step 1: GTP => (8S)-3',8-Cyclo-7,8-dihydroguanosine 5'-triphosphate. GTP + S-Adenosyl-L-methionine + Reduced acceptor <=> (8S)-3',8-Cyclo-7,8-dihydroguanosine 5'-triphosphate + 5'-Deoxyadenosine + L-Methionine + Acceptor (R09394, EC 4.1.99.22). Catalysed by GTP 3',8-cyclase: LRI_1807.
Step 2: (8S)-3',8-Cyclo-7,8-dihydroguanosine 5'-triphosphate => Precursor Z. (8S)-3',8-Cyclo-7,8-dihydroguanosine 5'-triphosphate + H2O <=> Precursor Z + Diphosphate (R11372, EC 4.6.1.17). Catalysed by cyclic pyranopterin monophosphate synthase: LRI_1805.
Step 3: Precursor Z => Molybdopterin. Precursor Z + 2 Thiocarboxy-[sulfur-carrier protein] <=> Molybdopterin + 2 Sulfur-carrier protein (R09395, EC 2.8.1.12). Catalysed by molybdopterin synthase catalytic subunit: LRI_0950.
Step 4: Molybdopterin => Adenylated molybdopterin. ATP + Molybdopterin <=> Diphosphate + Adenylated molybdopterin (R09726, EC 2.7.7.75). Catalysed by molybdopterin adenylyltransferase: LRI_0963.
Step 5: Adenylated molybdopterin => Molybdoenzyme molybdenum cofactor. Adenylated molybdopterin + Molybdate <=> Molybdoenzyme molybdenum cofactor + AMP + H2O (R09735, EC 2.10.1.1). Catalysed by molybdopterin molybdotransferase: LRI_0962.

Adenine ribonucleotide biosynthesis, IMP => ADP,ATP (module M00049, complete in this genome)
Step 1: IMP => N6-(1,2-Dicarboxyethyl)-AMP. GTP + IMP + L-Aspartate <=> GDP + Orthophosphate + N6-(1,2-Dicarboxyethyl)-AMP (R01135, EC 6.3.4.4). Catalysed by adenylosuccinate synthase: LRI_0080.
Step 2: N6-(1,2-Dicarboxyethyl)-AMP => AMP. N6-(1,2-Dicarboxyethyl)-AMP <=> Fumarate + AMP (R01083, EC 4.3.2.2). Catalysed by adenylosuccinate lyase: LRI_1821.
Step 3: AMP => ADP. ATP + AMP <=> 2 ADP (R00127, EC 2.7.4.3). Catalysed by adenylate kinase: adk (LRI_0512).
Step 4: ADP => ATP. ATP + NDP <=> ADP + Nucleoside triphosphate (R00331, EC 2.7.4.6). Catalysed by nucleoside-diphosphate kinase: LRI_1754.

C1-unit interconversion, prokaryotes (module M00140, complete in this genome)
Step 1: Tetrahydrofolate => 5,10-Methylenetetrahydrofolate. 5,10-Methylenetetrahydrofolate + Glycine + H2O <=> Tetrahydrofolate + L-Serine (R00945, EC 2.1.2.1). Catalysed by glycine hydroxymethyltransferase: glyA (LRI_1463).
Step 2: 5,10-Methylenetetrahydrofolate <=> 5,10-Methenyltetrahydrofolate. 5,10-Methylenetetrahydrofolate + NADP+ <=> 5,10-Methenyltetrahydrofolate + NADPH (R01220, EC 1.5.1.5). Catalysed by methylenetetrahydrofolate dehydrogenase (NADP+) / methenyltetrahydrofolate cyclohydrolase: LRI_0788.
Step 3: 5,10-Methenyltetrahydrofolate <=> 10-Formyltetrahydrofolate. 5,10-Methenyltetrahydrofolate + H2O <=> 10-Formyltetrahydrofolate + H+ (R01655, EC 3.5.4.9). Catalysed by methylenetetrahydrofolate dehydrogenase (NADP+) / methenyltetrahydrofolate cyclohydrolase: LRI_0788.
Step 4: 10-Formyltetrahydrofolate => Tetrahydrofolate. Tetrahydrofolate + Formate + ATP <=> ADP + Orthophosphate + 10-Formyltetrahydrofolate (R00943, EC 6.3.4.3). Catalysed by formate--tetrahydrofolate ligase: LRI_1826.

Pimeloyl-ACP biosynthesis, BioC-BioH pathway, malonyl-ACP => pimeloyl-ACP (module M00572, partly present)
Step 1: Malonyl-[acyl-carrier protein] => Malonyl-[acp] methyl ester. Reaction R09543. No gene is listed for this step.
Step 2: Malonyl-[acp] methyl ester => 3-Ketoglutaryl-[acp] methyl ester. Malonyl-[acp] methyl ester + Malonyl-[acyl-carrier protein] <=> 3-Ketoglutaryl-[acp] methyl ester + CO2 + Acyl-carrier protein (R10115, EC 2.3.1.179). Catalysed by 3-oxoacyl-[acyl-carrier-protein] synthase II: LRI_0982.
Step 3: 3-Ketoglutaryl-[acp] methyl ester => 3-Hydroxyglutaryl-[acp] methyl ester. 3-Ketoglutaryl-[acp] methyl ester + NADPH + H+ <=> 3-Hydroxyglutaryl-[acp] methyl ester + NADP+ (R10116, EC 1.1.1.100). Catalysed by 3-oxoacyl-[acyl-carrier protein] reductase: LRI_0981.
Step 4: 3-Hydroxyglutaryl-[acp] methyl ester => Enoylglutaryl-[acp] methyl ester. 3-Hydroxyglutaryl-[acp] methyl ester <=> Enoylglutaryl-[acp] methyl ester + H2O (R10117, EC 4.2.1.59). Catalysed by 3-hydroxyacyl-[acyl-carrier-protein] dehydratase: LRI_0976, fabZ (LRI_0984).
Step 5: Enoylglutaryl-[acp] methyl ester => Glutaryl-[acp] methyl ester. Enoylglutaryl-[acp] methyl ester + NADPH + H+ <=> Glutaryl-[acp] methyl ester + NADP+ (R10118, EC 1.3.1.10). Catalysed by enoyl-[acyl-carrier protein] reductase I: LRI_0988.
Step 6: Glutaryl-[acp] methyl ester => 3-Ketopimeloyl-[acp] methyl ester. Glutaryl-[acp] methyl ester + Malonyl-[acyl-carrier protein] <=> 3-Ketopimeloyl-[acp] methyl ester + CO2 + Acyl-carrier protein (R10119, EC 2.3.1.179). Catalysed by 3-oxoacyl-[acyl-carrier-protein] synthase II: LRI_0982.
Step 7: 3-Ketopimeloyl-[acp] methyl ester => 3-Hydroxypimeloyl-[acp] methyl ester. 3-Ketopimeloyl-[acp] methyl ester + NADPH + H+ <=> 3-Hydroxypimeloyl-[acp] methyl ester + NADP+ (R10120, EC 1.1.1.100). Catalysed by 3-oxoacyl-[acyl-carrier protein] reductase: LRI_0981.
Step 8: 3-Hydroxypimeloyl-[acp] methyl ester => Enoylpimeloyl-[acp] methyl ester. 3-Hydroxypimeloyl-[acp] methyl ester <=> Enoylpimeloyl-[acp] methyl ester + H2O (R10121, EC 4.2.1.59). Catalysed by 3-hydroxyacyl-[acyl-carrier-protein] dehydratase: LRI_0976, fabZ.
Step 9: Enoylpimeloyl-[acp] methyl ester => Pimeloyl-[acyl-carrier protein] methyl ester. Enoylpimeloyl-[acp] methyl ester + NADPH + H+ <=> Pimeloyl-[acyl-carrier protein] methyl ester + NADP+ (R10122, EC 1.3.1.10). Catalysed by enoyl-[acyl-carrier protein] reductase I: LRI_0988.
Step 10: Pimeloyl-[acyl-carrier protein] methyl ester => Pimeloyl-[acyl-carrier protein]. Reaction R09725. No gene is listed for this step.

Tetrahydrofolate biosynthesis, mediated by ribA and trpF, GTP => THF (module M00840, partly present)
Step 1: GTP => 2,5-Diamino-6-(5-phospho-D-ribosylamino)pyrimidin-4(3H)-one. Reaction R00425 (LRI_1090), as in step 1 of module M00125.
Step 2: 2,5-Diamino-6-(5-phospho-D-ribosylamino)pyrimidin-4(3H)-one => Dihydroneopterin phosphate. Reaction R11072. No gene is listed for this step.
Step 3: Dihydroneopterin phosphate => 7,8-Dihydroneopterin. Reaction R04621. No gene is listed for this step.
Step 4: 7,8-Dihydroneopterin => 6-(Hydroxymethyl)-7,8-dihydropterin. 7,8-Dihydroneopterin <=> Glycolaldehyde + 6-(Hydroxymethyl)-7,8-dihydropterin (R03504, EC 4.1.2.25). Catalysed by 7,8-dihydroneopterin aldolase/epimerase/oxygenase: LRI_0686.
Step 5: 6-(Hydroxymethyl)-7,8-dihydropterin => 6-Hydroxymethyl-7,8-dihydropterin diphosphate. ATP + 6-(Hydroxymethyl)-7,8-dihydropterin <=> AMP + 6-Hydroxymethyl-7,8-dihydropterin diphosphate (R03503, EC 2.7.6.3). Catalysed by 2-amino-4-hydroxy-6-hydroxymethyldihydropteridine diphosphokinase: LRI_0687.
Step 6: From the product of step 4: 6-(Hydroxymethyl)-7,8-dihydropterin => Dihydropteroate. 6-(Hydroxymethyl)-7,8-dihydropterin + 4-Aminobenzoate <=> Dihydropteroate + H2O (R03066, EC 2.5.1.15). Catalysed by dihydropteroate synthase: LRI_0691.
Step 7: From the product of step 5: 6-Hydroxymethyl-7,8-dihydropterin diphosphate => Dihydropteroate. 6-Hydroxymethyl-7,8-dihydropterin diphosphate + 4-Aminobenzoate <=> Diphosphate + Dihydropteroate (R03067, EC 2.5.1.15). Catalysed by dihydropteroate synthase: LRI_0691.
Step 8: Dihydropteroate => Dihydrofolate. ATP + Dihydropteroate + L-Glutamate <=> ADP + Orthophosphate + Dihydrofolate (R02237, EC 6.3.2.12, 6.3.2.17). Catalysed by dihydrofolate synthase / folylpolyglutamate synthase: LRI_0689, LRI_1407.
Step 9: Dihydrofolate <=> Tetrahydrofolate. Tetrahydrofolate + NAD+ <=> Dihydrofolate + NADH + H+ (R00936, EC 1.5.1.3). Catalysed by dihydrofolate reductase: LRI_1139. Alternatively: Tetrahydrofolate + NADP+ <=> Dihydrofolate + NADPH + H+ (R00939, EC 1.5.1.3). Catalysed by dihydrofolate reductase: LRI_1139.

De novo pyrimidine biosynthesis, glutamine (+ PRPP) => UMP (module M00051, partly present)
Step 1: L-Glutamine => Carbamoyl phosphate. 2 ATP + L-Glutamine + HCO3- + H2O <=> 2 ADP + Orthophosphate + L-Glutamate + Carbamoyl phosphate (R00575, EC 6.3.5.5). Catalysed by carbamoyl-phosphate synthase large subunit: carB (LRI_0093), LRI_1036; carbamoyl-phosphate synthase small subunit: LRI_0094, LRI_1037.
Step 2: Carbamoyl phosphate => N-Carbamoyl-L-aspartate. Carbamoyl phosphate + L-Aspartate <=> Orthophosphate + N-Carbamoyl-L-aspartate (R01397, EC 2.1.3.2). Catalysed by aspartate carbamoyltransferase catalytic subunit: pyrB (LRI_1835).
Step 3: N-Carbamoyl-L-aspartate => (S)-Dihydroorotate. (S)-Dihydroorotate + H2O <=> N-Carbamoyl-L-aspartate (R01993, EC 3.5.2.3). Catalysed by dihydroorotase: LRI_1834.
Step 4: (S)-Dihydroorotate => Orotate. (S)-Dihydroorotate + NAD+ <=> Orotate + H+ + NADH (R01869, EC 1.3.1.14). Catalysed by dihydroorotate dehydrogenase (NAD+) catalytic subunit: LRI_1833.
Step 5: Orotate + 5-Phospho-alpha-D-ribose 1-diphosphate => Orotidine 5'-phosphate. Orotidine 5'-phosphate + Diphosphate <=> Orotate + 5-Phospho-alpha-D-ribose 1-diphosphate (R01870, EC 2.4.2.10). Catalysed by orotate phosphoribosyltransferase: LRI_1831.
Step 6: Orotidine 5'-phosphate => UMP. Orotidine 5'-phosphate <=> UMP + CO2 (R00965, EC 4.1.1.23). Catalysed by orotidine-5'-phosphate decarboxylase: LRI_1832.

Menaquinone biosynthesis, chorismate (+ polyprenyl-PP) => menaquinol (module M00116, partly present)
Step 1: Chorismate <=> Isochorismate. Reaction R01717. No gene is listed for this step.
Step 2: Isochorismate => 2-Succinyl-5-enolpyruvyl-6-hydroxy-3-cyclohexene-1-carboxylate. Reaction R08165. No gene is listed for this step.
Step 3: 2-Succinyl-5-enolpyruvyl-6-hydroxy-3-cyclohexene-1-carboxylate => (1R,6R)-6-Hydroxy-2-succinylcyclohexa-2,4-diene-1-carboxylate. Reaction R08166. No gene is listed for this step.
Step 4: (1R,6R)-6-Hydroxy-2-succinylcyclohexa-2,4-diene-1-carboxylate => 2-Succinylbenzoate. Reaction R04031. No gene is listed for this step.
Step 5: 2-Succinylbenzoate => 2-Succinylbenzoyl-CoA. ATP + 2-Succinylbenzoate + CoA <=> AMP + Diphosphate + 2-Succinylbenzoyl-CoA (R04030, EC 6.2.1.26). Catalysed by o-succinylbenzoate---CoA ligase: LRI_1082.
Step 6: 2-Succinylbenzoyl-CoA => 1,4-Dihydroxy-2-naphthoyl-CoA. 2-Succinylbenzoyl-CoA <=> 1,4-Dihydroxy-2-naphthoyl-CoA + H2O (R07263, EC 4.1.3.36). Catalysed by naphthoate synthase: LRI_1083.
Step 7: 1,4-Dihydroxy-2-naphthoyl-CoA => 1,4-Dihydroxy-2-naphthoate. 1,4-Dihydroxy-2-naphthoyl-CoA + H2O <=> 1,4-Dihydroxy-2-naphthoate + CoA (R07262, EC 3.1.2.28). Catalysed by 1,4-dihydroxy-2-naphthoyl-CoA hydrolase: LRI_1084.
Step 8: 1,4-Dihydroxy-2-naphthoate + all-trans-Polyprenyl diphosphate => Demethylmenaquinol. all-trans-Polyprenyl diphosphate + 1,4-Dihydroxy-2-naphthoate <=> Demethylmenaquinol + Diphosphate + CO2 (R10757, EC 2.5.1.74). Catalysed by 1,4-dihydroxy-2-naphthoate polyprenyltransferase: LRI_0831.
Step 9: Demethylmenaquinol => Menaquinol. Demethylmenaquinol + S-Adenosyl-L-methionine <=> Menaquinol + S-Adenosyl-L-homocysteine (R09736, EC 2.1.1.163). Catalysed by demethylmenaquinone methyltransferase / 2-methoxy-6-polyprenyl-1,4-benzoquinol methylase: LRI_0405, ubiE (LRI_0832).

Further reactions
- L-Glutamate => L-Glutamyl-tRNA(Glu). tRNA(Glu) + L-Glutamate + ATP <=> L-Glutamyl-tRNA(Glu) + Diphosphate + AMP (R05578, EC 6.1.1.24). Catalysed by nondiscriminating glutamyl-tRNA synthetase: gltX (LRI_0769).
- Protoporphyrin => Heme. Protoporphyrin + Fe2+ <=> Heme + 2 H+ (R00310, EC 4.98.1.1). Catalysed by protoporphyrin/coproporphyrin ferrochelatase: LRI_0407.
- Adenylyl-[sulfur-carrier protein] => Thiocarboxy-[sulfur-carrier protein]. [Enzyme]-S-sulfanylcysteine + Adenylyl-[sulfur-carrier protein] + Reduced acceptor <=> AMP + Thiocarboxy-[sulfur-carrier protein] + [Enzyme]-cysteine + Acceptor (R07461, EC 2.8.1.4). Catalysed by tRNA uracil 4-sulfurtransferase: LRI_1414.
- 4-Amino-2-methyl-5-(phosphooxymethyl)pyrimidine => 4-Amino-5-hydroxymethyl-2-methylpyrimidine diphosphate. ATP + 4-Amino-2-methyl-5-(phosphooxymethyl)pyrimidine <=> ADP + 4-Amino-5-hydroxymethyl-2-methylpyrimidine diphosphate (R04509, EC 2.7.4.7). Catalysed by hydroxymethylpyrimidine/phosphomethylpyrimidine kinase: LRI_0695, LRI_0938.
- 4-Amino-5-hydroxymethyl-2-methylpyrimidine diphosphate + 2-(2-Carboxy-4-methylthiazol-5-yl)ethyl phosphate => Thiamin monophosphate. 4-Amino-5-hydroxymethyl-2-methylpyrimidine diphosphate + 2-(2-Carboxy-4-methylthiazol-5-yl)ethyl phosphate <=> Thiamin monophosphate + Diphosphate + CO2 (R10712, EC 2.5.1.3). Catalysed by thiamine-phosphate pyrophosphorylase: LRI_0937.
- 2-Methoxy-6-all-trans-polyprenyl-1,4-benzoquinol => 5-Methoxy-2-methyl-3-(all-trans-polyprenyl)benzene-1,4-diol. S-Adenosyl-L-methionine + 2-Methoxy-6-all-trans-polyprenyl-1,4-benzoquinol <=> S-Adenosyl-L-homocysteine + 5-Methoxy-2-methyl-3-(all-trans-polyprenyl)benzene-1,4-diol (R09737, EC 2.1.1.201). Catalysed by demethylmenaquinone methyltransferase / 2-methoxy-6-polyprenyl-1,4-benzoquinol methylase: LRI_0405, ubiE.
- Coproporphyrin III => Fe-coproporphyrin III. Fe-coproporphyrin III + 2 H+ <=> Coproporphyrin III + Fe2+ (R11329, EC 4.99.1.9). Catalysed by protoporphyrin/coproporphyrin ferrochelatase: LRI_0407.
- Nicotinate D-ribonucleotide => Deamino-NAD+. ATP + Nicotinate D-ribonucleotide <=> Diphosphate + Deamino-NAD+ (R03005, EC 2.7.7.18). Catalysed by nicotinate-nucleotide adenylyltransferase: LRI_0735.
- Deamino-NAD+ => NAD+. ATP + Deamino-NAD+ + Ammonia <=> AMP + Diphosphate + NAD+ (R00189, EC 6.3.1.5). Catalysed by NAD+ synthase: nadE (LRI_1653).
- D-Glucose 1-phosphate => UDP-glucose. UTP + D-Glucose 1-phosphate <=> Diphosphate + UDP-glucose (R00289, EC 2.7.7.9). Catalysed by UTP--glucose-1-phosphate uridylyltransferase: LRI_1568.
- 2-Dehydropantoate => (R)-Pantoate. (R)-Pantoate + NADP+ <=> 2-Dehydropantoate + NADPH + H+ (R02472, EC 1.1.1.169). Catalysed by 2-dehydropantoate 2-reductase: LRI_0165, LRI_1590.
- Thiamine => Thiamin diphosphate. ATP + Thiamine <=> AMP + Thiamin diphosphate (R00619, EC 2.7.6.2). Catalysed by thiamine pyrophosphokinase: LRI_0806.
- (2R)-3-Sulfolactate => 3-Sulfopyruvate. (2R)-3-Sulfolactate + NAD+ <=> 3-Sulfopyruvate + NADH + H+ (R07136, EC 1.1.1.337). Catalysed by L-2-hydroxycarboxylate dehydrogenase (NAD+): LRI_1196.
- Dihydrolipoylprotein => Enzyme N6-(dihydrolipoyl)lysine. Dihydrolipoylprotein + Lipoyl-carrier protein E2 <=> Glycine cleavage system H + Enzyme N6-(dihydrolipoyl)lysine (R12432, EC 2.3.1.204). Catalysed by lipoyl-[GcvH]:protein N-lipoyltransferase: LRI_1730.
- L-Glutamate => gamma-L-Glutamyl-L-cysteine. ATP + L-Glutamate + L-Cysteine <=> ADP + Orthophosphate + gamma-L-Glutamyl-L-cysteine (R00894, EC 6.3.2.2). Catalysed by glutamate---cysteine ligase: LRI_0584.
- GTP => 7,8-Dihydroneopterin 3'-triphosphate. GTP + H2O <=> 7,8-Dihydroneopterin 3'-triphosphate + Formate (R00424, EC 3.5.4.16). Catalysed by GTP cyclohydrolase IA: folE (LRI_0688).
- 4-Methyl-5-(2-phosphooxyethyl)thiazole + 4-Amino-5-hydroxymethyl-2-methylpyrimidine diphosphate => Thiamin monophosphate. 4-Amino-5-hydroxymethyl-2-methylpyrimidine diphosphate + 4-Methyl-5-(2-phosphooxyethyl)thiazole <=> Diphosphate + Thiamin monophosphate (R03223, EC 2.5.1.3). Catalysed by thiamine-phosphate pyrophosphorylase: LRI_0937.
- NAD+ => NADP+. ATP + NAD+ <=> ADP + NADP+ (R00104, EC 2.7.1.23). Catalysed by NAD+ kinase: ppnK (LRI_1339).
- Dihydrofolate <=> Folate. Dihydrofolate + NAD+ <=> Folate + NADH + H+ (R02235, EC 1.5.1.3). Catalysed by dihydrofolate reductase: LRI_1139.
- Folate => Tetrahydrofolate. Tetrahydrofolate + 2 NAD+ <=> Folate + 2 NADH + 2 H+ (R00937, EC 1.5.1.3). Catalysed by dihydrofolate reductase: LRI_1139.
- Tetrahydrofolate <=> THF-L-glutamate. ATP + Tetrahydrofolate + L-Glutamate <=> ADP + Orthophosphate + THF-L-glutamate (R00942, EC 6.3.2.17). Catalysed by dihydrofolate synthase / folylpolyglutamate synthase: LRI_0689, LRI_1407.
- Folate => Tetrahydrofolate. Tetrahydrofolate + 2 NADP+ <=> Folate + 2 NADPH + 2 H+ (R00940, EC 1.5.1.3). Catalysed by dihydrofolate reductase: LRI_1139.
- Dihydrofolate <=> Folate. Dihydrofolate + NADP+ <=> Folate + NADPH + H+ (R02236, EC 1.5.1.3). Catalysed by dihydrofolate reductase: LRI_1139.
- 4-Amino-5-hydroxymethyl-2-methylpyrimidine => 4-Amino-2-methyl-5-(phosphooxymethyl)pyrimidine. ATP + 4-Amino-5-hydroxymethyl-2-methylpyrimidine <=> ADP + 4-Amino-2-methyl-5-(phosphooxymethyl)pyrimidine (R03471, EC 2.7.1.49). Catalysed by hydroxymethylpyrimidine/phosphomethylpyrimidine kinase: LRI_0695, LRI_0938.
- 5-(2-Hydroxyethyl)-4-methylthiazole => 4-Methyl-5-(2-phosphooxyethyl)thiazole. ATP + 5-(2-Hydroxyethyl)-4-methylthiazole <=> ADP + 4-Methyl-5-(2-phosphooxyethyl)thiazole (R04448, EC 2.7.1.50). Catalysed by hydroxyethylthiazole kinase: LRI_0939.
- Enzyme N6-(dihydrolipoyl)lysine <=> Enzyme N6-(lipoyl)lysine. Enzyme N6-(dihydrolipoyl)lysine + NAD+ <=> Enzyme N6-(lipoyl)lysine + NADH + H+ (R07618, EC 1.8.1.4). Catalysed by dihydrolipoyl dehydrogenase: LRI_1272.
- L-Methionine => S-Adenosyl-L-methionine. Orthophosphate + Diphosphate + S-Adenosyl-L-methionine <=> ATP + L-Methionine + H2O (R00177, EC 2.5.1.6). Catalysed by S-adenosylmethionine synthetase: LRI_0670.
- Nicotinate => Nicotinate D-ribonucleotide. Nicotinate D-ribonucleotide + Diphosphate + ADP + Orthophosphate <=> Nicotinate + 5-Phospho-alpha-D-ribose 1-diphosphate + ATP + H2O + H+ (R01724, EC 6.3.4.21). Catalysed by nicotinate phosphoribosyltransferase: LRI_0559, LRI_1654.
- L-Cysteine => [Enzyme]-S-sulfanylcysteine. [Enzyme]-cysteine + L-Cysteine <=> [Enzyme]-S-sulfanylcysteine + L-Alanine (R07460, EC 2.8.1.7). Catalysed by cysteine desulfurase: LRI_1307, LRI_1415.
- Octanoic acid => [Lipoyl-carrier protein E2]-N6-octanoyl-L-lysine. ATP + Octanoic acid + Lipoyl-carrier protein E2 <=> [Lipoyl-carrier protein E2]-N6-octanoyl-L-lysine + AMP + Diphosphate (R12429, EC 6.3.1.20). Catalysed by lipoate---protein ligase: LRI_0314.
- 7,8-Dihydrobiopterin => Tetrahydrobiopterin. Tetrahydrobiopterin + NADP+ <=> 7,8-Dihydrobiopterin + NADPH + H+ (R11765, EC 1.5.1.3). Catalysed by dihydrofolate reductase: LRI_1139.
- THF-polyglutamate <=> THF-polyglutamate. ATP + THF-polyglutamate(n) + L-Glutamate <=> ADP + Orthophosphate + THF-polyglutamate(n+1) (R04241, EC 6.3.2.17). Catalysed by dihydrofolate synthase / folylpolyglutamate synthase: LRI_0689, LRI_1407.

Modules complete in this genome
- Riboflavin biosynthesis, plants and bacteria, GTP => riboflavin/FMN/FAD (M00125)
- Adenine ribonucleotide biosynthesis, IMP => ADP,ATP (M00049)
- Pyrimidine ribonucleotide biosynthesis, UMP => UDP/UTP,CDP/CTP (M00052)
- C1-unit interconversion, prokaryotes (M00140)
- Coenzyme A biosynthesis, pantothenate => CoA (M00120)
- Molybdenum cofactor biosynthesis, GTP => molybdenum cofactor (M00880)
